One subsystem of AGORA2 Bacillus cereus VD048, a genome-scale metabolic model of Bacillus cereus VD048, version 2.01: 3 reactions and 2 genes.

1. alpha,beta-Dihydroxyethyl-TPP:formaldehyde glycolaldehydetransferase
   alpha,beta-Dihydroxyethyl-ThDP + formaldehyde ⇌ glycerone + proton + Thiamine diphosphate  (cytosol)
   Genes: WP_002165084.1

2. D-Xylulose-5-phosphate:formaldehyde glycolaldehydetransferase
   formaldehyde + D-xylulose 5-phosphate(2-) ⇌ glycerone + Glyceraldehyde 3-phosphate  (cytosol)
   Genes: WP_002165084.1

3. 5,10-Methylenetetrahydromethanopterin: NADP+ Oxidoreductase
   5,10-Methylenetetrahydromethanopterin + Nicotinamide adenine dinucleotide phosphate ⇌ 5,10-Methenyl-5,6,7,8-tetrahydromethanopterin + Nicotinamide adenine dinucleotide phosphate - reduced  (cytosol)
   Genes: WP_002010035.1

Genes: WP_002165084.1, WP_002010035.1

Subsystem: Methane metabolism